Glutamate metabolism in an organism or community that the file does not name
Subsystem of SRR9220721.asm1 (Gibbons-Lab/2021_microbiome_course_data), a genome-scale metabolic model of an organism or community that the file does not name. It holds 9 reactions and 20 genes.
The model file names no subsystems; reactions are grouped by the subsystem or pathway that their identifiers have in BiGG, VMH, KEGG or MetaCyc, so a group may be only a fragment of its pathway.

1. Glutaminase, EC 1.4.1.13, 1.4.7.1, 3.5.1.2, 3.5.1.38, 4.3.3.6, 6.3.4.2, 6.3.5.2, 6.3.5.4, 6.3.5.5
   L-Glutamine + H2O -> L-Glutamate + Ammonium  (periplasm)
   Genes: k141_149_233 or k141_202_18

2. UDP N acetylglucosamine diphosphorylase, EC 2.7.7.23
   N-Acetyl-D-glucosamine 1-phosphate + H+ + UTP <-> Diphosphate + UDP-N-acetyl-D-galactosamine  (cytosol)
   Genes: k141_125_65

3. Glutamine synthetase, EC 6.3.1.2
   ATP + L-Glutamate + Ammonium -> ADP + L-Glutamine + H+ + Phosphate  (cytosol)
   Genes: k141_201_4 or k141_28_46

4. Glutaminase, EC 1.4.1.13, 1.4.7.1, 3.5.1.2, 3.5.1.38, 4.3.3.6, 6.3.4.2, 6.3.5.2, 6.3.5.4, 6.3.5.5
   L-Glutamine + H2O -> L-Glutamate + Ammonium  (cytosol)
   Genes: k141_120_196 or k141_149_188 or k141_160_41 or k141_186_148 or k141_186_149 or k141_202_18 or k141_2_55 or k141_99_23

5. Glutamate Decarboxylase, EC 4.1.1.15
   L-Glutamate + H+ -> 4-Aminobutanoate + CO2  (cytosol)
   Genes: k141_202_38 or k141_4_1

6. Glutamate dehydrogenase  NAD, EC 1.4.1.2, 1.4.1.3, 1.4.1.4
   L-Glutamate + H2O + NAD+ <-> 2-Oxoglutarate + H+ + NADH + Ammonium  (cytosol)
   Genes: k141_149_238

7. Glutamate dehydrogenase (NADP), EC 1.4.1.13, 1.4.1.3, 1.4.1.4
   L-Glutamate + H2O + NADP+ <-> 2-Oxoglutarate + H+ + NADPH + Ammonium  (cytosol)
   Genes: k141_149_238 or (k141_122_195 and k141_122_196)

8. Glutamate synthase  NADH2, EC 1.4.1.14
   2-Oxoglutarate + L-Glutamine + H+ + NADH -> 2 L-Glutamate + NAD+  (cytosol)
   Genes: k141_122_195 or k141_160_41 or (k141_122_195 and k141_122_196) or (k141_122_195 and k141_202_287 and k141_43_186)

9. Glutamate synthase (NADPH), EC 1.4.1.13
   2-Oxoglutarate + L-Glutamine + H+ + NADPH -> 2 L-Glutamate + NADP+  (cytosol)
   Genes: k141_122_195 or k141_122_196 or k141_160_41 or (k141_122_195 and k141_122_196) or (k141_122_195 and k141_202_107)